Citric Acid Cycle in an organism or community that the file does not name
Subsystem of SRR9220420.asm1 (Gibbons-Lab/2021_microbiome_course_data), a genome-scale metabolic model of an organism or community that the file does not name. It holds 11 reactions and 8 genes.
The model file names no subsystems; reactions are grouped by the subsystem or pathway that their identifiers have in BiGG, VMH, KEGG or MetaCyc, so a group may be only a fragment of its pathway.

1. FRD, EC 1.3.5.1
   Flavin adenine dinucleotide reduced + Fumarate → Flavin adenine dinucleotide oxidized + Succinate  (cytosol)
   Genes: k141_70_138

2. Fumarate reductase
   Fumarate + Menaquinol 8 → Menaquinone 8 + Succinate  (cytosol)
   Genes: k141_70_138

3. Fumarate reductase, EC 1.3.99.1
   2-Demethylmenaquinol 8 + Fumarate → 2-Demethylmenaquinone 8 + Succinate  (cytosol)
   Genes: k141_70_138

4. Malate dehydrogenase, EC 1.1.1.299, 1.1.1.37
   L-Malate + Nicotinamide adenine dinucleotide ⇌ H+ + Nicotinamide adenine dinucleotide - reduced + Oxaloacetate  (cytosol)
   Genes: k141_43_6 or k141_63_12

5. Citrate synthase, EC 2.3.3.1, 2.3.3.16, 2.3.3.3
   Acetyl-CoA + H2O + Oxaloacetate → Citrate + Coenzyme A + H+  (cytosol)
   Genes: k141_22_32

6. Aconitate hydratase, EC 4.2.1.3
   Citrate ⇌ Isocitrate  (cytosol)
   Genes: k141_70_146

7. Aconitase (half-reaction B, Isocitrate hydro-lyase), EC 4.2.1.3
   Cis-Aconitate + H2O ⇌ Isocitrate  (cytosol)
   Genes: k141_70_146

8. Isocitrate dehydrogenase (NADP), EC 1.1.1.42
   Isocitrate + Nicotinamide adenine dinucleotide phosphate ⇌ 2-Oxoglutarate + CO2 + Nicotinamide adenine dinucleotide phosphate - reduced  (cytosol)
   Genes: k141_49_13

9. 2-Oxogluterate dehydrogenase, EC 1.2.1.52, 1.2.4.2, 1.8.1.4, 2.3.1.61
   2-Oxoglutarate + Coenzyme A + Nicotinamide adenine dinucleotide → CO2 + Nicotinamide adenine dinucleotide - reduced + Succinyl-CoA  (cytosol)
   Genes: k141_41_26 or k141_41_32

10. Aconitase (half-reaction A, Citrate hydro-lyase), EC 4.2.1.3
   Citrate ⇌ Cis-Aconitate + H2O  (cytosol)
   Genes: k141_70_146

11. Succinate dehydrogenase, EC 1.3.5.1
   Flavin adenine dinucleotide reduced + Fumarate → Flavin adenine dinucleotide oxidized + Succinate  (cytosol)
   Genes: k141_70_138

Genes: k141_70_146, k141_41_26, k141_41_32, k141_22_32, k141_70_138, k141_49_13, k141_43_6, k141_63_12